Histidine metabolism - Vibrio vulnificus MO6-24/O
KEGG pathway vvm00340
Organism: Vibrio vulnificus MO6-24/O (Prokaryotes > Bacteria > other Gammaproteobacteria > Vibrio)
Genes are placed on KEGG's reference pathway by orthology. The organism may not use every step.
Only part of this genome's gene assignments is listed here.
Class: Metabolism > Amino acid metabolism

Histidine biosynthesis, PRPP => histidine (module M00026, complete in this genome):
Step 1: 5-Phospho-alpha-D-ribose 1-diphosphate <=> 1-(5-Phospho-D-ribosyl)-ATP. 1-(5-Phospho-D-ribosyl)-ATP + Diphosphate <=> ATP + 5-Phospho-alpha-D-ribose 1-diphosphate (R01071, EC 2.4.2.17). Catalysed by ATP phosphoribosyltransferase: VVMO6_01864.
Step 2: 1-(5-Phospho-D-ribosyl)-ATP => Phosphoribosyl-AMP. 1-(5-Phospho-D-ribosyl)-ATP + H2O <=> Phosphoribosyl-AMP + Diphosphate (R04035, EC 3.6.1.31). Catalysed by phosphoribosyl-AMP cyclohydrolase / phosphoribosyl-ATP pyrophosphohydrolase: VVMO6_01857.
Step 3: Phosphoribosyl-AMP => 5-(5-Phospho-D-ribosylaminoformimino)-1-(5-phosphoribosyl)-imidazole-4-carboxamide. Phosphoribosyl-AMP + H2O <=> 5-(5-Phospho-D-ribosylaminoformimino)-1-(5-phosphoribosyl)-imidazole-4-carboxamide (R04037, EC 3.5.4.19). Catalysed by phosphoribosyl-AMP cyclohydrolase / phosphoribosyl-ATP pyrophosphohydrolase: VVMO6_01857.
Step 4: 5-(5-Phospho-D-ribosylaminoformimino)-1-(5-phosphoribosyl)-imidazole-4-carboxamide <=> N-(5'-Phospho-D-1'-ribulosylformimino)-5-amino-1-(5''-phospho-D-ribosyl)-4-imidazolecarboxamide (R04640, EC 5.3.1.16). Catalysed by phosphoribosylformimino-5-aminoimidazole carboxamide ribotide isomerase: VVMO6_01859.
Step 5: N-(5'-Phospho-D-1'-ribulosylformimino)-5-amino-1-(5''-phospho-D-ribosyl)-4-imidazolecarboxamide => D-erythro-1-(Imidazol-4-yl)glycerol 3-phosphate. N-(5'-Phospho-D-1'-ribulosylformimino)-5-amino-1-(5''-phospho-D-ribosyl)-4-imidazolecarboxamide + L-Glutamine <=> D-erythro-1-(Imidazol-4-yl)glycerol 3-phosphate + 1-(5'-Phosphoribosyl)-5-amino-4-imidazolecarboxamide + L-Glutamate (R04558, EC 4.3.2.10). Catalysed by imidazole glycerol-phosphate synthase subunit HisF: VVMO6_01858; imidazole glycerol-phosphate synthase subunit HisH: VVMO6_01860.
Step 6: D-erythro-1-(Imidazol-4-yl)glycerol 3-phosphate => 3-(Imidazol-4-yl)-2-oxopropyl phosphate. D-erythro-1-(Imidazol-4-yl)glycerol 3-phosphate <=> 3-(Imidazol-4-yl)-2-oxopropyl phosphate + H2O (R03457, EC 4.2.1.19). Catalysed by imidazoleglycerol-phosphate dehydratase / histidinol-phosphatase: VVMO6_01861.
Step 7: 3-(Imidazol-4-yl)-2-oxopropyl phosphate <=> L-Histidinol phosphate. L-Histidinol phosphate + 2-Oxoglutarate <=> 3-(Imidazol-4-yl)-2-oxopropyl phosphate + L-Glutamate (R03243, EC 2.6.1.9). Catalysed by histidinol-phosphate aminotransferase: VVMO6_01862.
Step 8: L-Histidinol phosphate => L-Histidinol. L-Histidinol phosphate + H2O <=> L-Histidinol + Orthophosphate (R03013, EC 3.1.3.15). Catalysed by imidazoleglycerol-phosphate dehydratase / histidinol-phosphatase: VVMO6_01861.
Step 9: L-Histidinol => L-Histidinal. L-Histidinol + NAD+ <=> L-Histidinal + NADH + H+ (R03012, EC 1.1.1.23). Catalysed by histidinol dehydrogenase: VVMO6_01863.
Step 10: L-Histidinal => L-Histidine. L-Histidinal + H2O + NAD+ <=> L-Histidine + NADH + H+ (R01163, EC 1.1.1.23). Catalysed by histidinol dehydrogenase: VVMO6_01863.

Histidine degradation, histidine => N-formiminoglutamate => glutamate (module M00045, complete in this genome):
Step 1: L-Histidine => Urocanate. L-Histidine <=> Urocanate + Ammonia (R01168, EC 4.3.1.3). Catalysed by histidine ammonia-lyase: VVMO6_01269, VVMO6_02153.
Step 2: Urocanate => 4-Imidazolone-5-propanoate. 4-Imidazolone-5-propanoate <=> Urocanate + H2O (R02914, EC 4.2.1.49). Catalysed by urocanate hydratase: VVMO6_01270.
Step 3: 4-Imidazolone-5-propanoate => N-Formimino-L-glutamate. 4-Imidazolone-5-propanoate + H2O <=> N-Formimino-L-glutamate (R02288, EC 3.5.2.7). Catalysed by imidazolonepropionase: VVMO6_01272.
Step 4: N-Formimino-L-glutamate => N-Formyl-L-glutamate. Reaction R02286.
Step 5: N-Formyl-L-glutamate => L-Glutamate. Reaction R00525.
* Alternative to steps 4-5: N-Formimino-L-glutamate => L-Glutamate. N-Formimino-L-glutamate + H2O <=> L-Glutamate + Formamide (R02285, EC 3.5.3.8). Catalysed by formiminoglutamase: VVMO6_01271.

Further reactions:
* L-Glutamate + L-Cysteine => gamma-L-Glutamyl-L-cysteine. ATP + L-Glutamate + L-Cysteine <=> ADP + Orthophosphate + gamma-L-Glutamyl-L-cysteine (R00894, EC 6.3.2.2). Catalysed by glutamate---cysteine ligase: VVMO6_00511.
* L-Histidine => Histamine. L-Histidine <=> Histamine + CO2 (R01167, EC 4.1.1.22). Catalysed by histidine decarboxylase: VVMO6_03218.

Modules complete in this genome:
* Histidine biosynthesis, PRPP => histidine (M00026)
* Histidine degradation, histidine => N-formiminoglutamate => glutamate (M00045)
